# Leucine Biosynthesis (SMP0394102)

Organism: Bacteroides sp. D20
Category: Metabolite Pathway / Metabolic
Propagated by homology from SMP0000831

## Summary
Leucine biosynthesis involves a five-step conversion process starting with the valine precursor 2-keto-isovalerate interacting with acetyl-CoA and water through a 2-isopropylmalate synthase resulting in Coenzyme A, hydrogen Ion and 2-isopropylmalic acid. The latter compound reacts with isopropylmalate isomerase which dehydrates the compound resulting in a Isopropylmaleate. This compound reacts with water through a isopropylmalate isomerase resulting in 3-isopropylmalate. This compound interacts with a NAD-driven D-malate / 3-isopropylmalate dehydrogenase results in 2-isopropyl-3-oxosuccinate. This compound interacts spontaneously with hydrogen resulting in the release of carbon dioxide and ketoleucine. Ketoleucine interacts in a reversible reaction with L-glutamic acid through a branched-chain amino-acid aminotransferase resulting in Oxoglutaric acid and L-leucine. L-leucine can then be exported outside the cytoplasm through a transporter: L-amino acid efflux transporter. In the final step, ketoleucine can be catalyzed to form L-leucine by branched-chain amino-acid aminotransferase (IlvE) and tyrosine aminotransferase (TryB). L-Glutamic acid can also be transformed into oxoglutaric acid by these two enzymes. Tyrosine aminotransferase can be suppressed by lecuine, and inhibited by 2-keto-isovarlerate and its end product, tyrosine. 2-ketoisocaproate can not be introduced if 2-keto-isovarlerate inhibit TyrB and IlvE is absent.